98671.20 (emmamglass/ProbioticsAndWomensHealth): Riboflavin metabolism
Organism: Pseudoglutamicibacter albus
4 reactions and 6 genes.
The model file names no subsystems; reactions are grouped by the subsystem or pathway that their identifiers have in BiGG, VMH, KEGG or MetaCyc, so a group may be only a fragment of its pathway.
The model names genes by KEGG entries, such as arn:CGK93_10245. These are probably homologs, not this organism's own genes.

1. GTP 7,8-8,9-dihydrolase (diphosphate-forming), EC 3.5.4.25
   3 H2O + GTP → 2,5-Diamino-6-(5'-phosphoribosylamino)-4-pyrimidineone + PPi + Formate + 3 H+  (cytosol)
   Genes: arn:CGK93_10245

2. ATP:riboflavin 5'-phosphotransferase, EC 2.7.1.26
   Riboflavin + ATP ⇌ FMN + ADP  (cytosol)
   Genes: clo:HMPREF0868_0253 or arl:AFL94_04800 or sbr:SY1_23010

3. ATP:FMN adenylyltransferase, EC 2.7.7.2
   ATP + FMN → PPi + FAD  (cytosol)
   Genes: clo:HMPREF0868_0253 or arl:AFL94_04800 or sbr:SY1_23010

4. 5-amino-6-(5-phosphoribitylamino)uracil phosphatase, EC 3.1.3.-, 3.1.3.104
   5-Amino-6--5-phosphoribitylaminouracil + H2O → 4--1-D-Ribitylamino-5-aminouracil + Phosphate  (cytosol)
   Genes: blut:EW640_12770 or cry:B7495_00820